One subsystem of Magnetospirillum_magneticum_AMB-1_SEED_model (yw595/SEED), a genome-scale metabolic model of Paramagnetospirillum magneticum: 8 reactions and 10 genes.

1. 5-Amino-2-oxopentanoate:2-oxoglutarate aminotransferase, EC 2.6.1.9
   2-Oxoglutarate + L-histidinol-phosphate <=> L-Glutamate + imidazole acetol-phosphate  (cytosol)
   Genes: peg.126 and peg.3567

2. L-Histidinol:NAD+ oxidoreductase, EC 1.1.1.23
   NAD + L-Histidinol <=> NADH + H+ + L-Histidinal  (cytosol)
   Genes: peg.2991

3. L-Histidinal:NAD+ oxidoreductase, EC 1.1.1.23
   H2O + NAD + L-Histidinal <=> NADH + 2 H+ + L-Histidine  (cytosol)
   Genes: peg.2991

4. 1-(5-Phospho-D-ribosyl)-ATP:pyrophosphate phosphoribosyl-transferase, EC 2.4.2.17
   ATP + PRPP => PPi + Phosphoribosyl-ATP  (cytosol)
   Genes: peg.2862 and peg.2992

5. Phosphoribosyl-ATP pyrophosphohydrolase, EC 3.6.1.31
   H2O + Phosphoribosyl-ATP => PPi + Phosphoribosyl-AMP  (cytosol)
   Genes: peg.2028 and peg.4072

6. 1-(5-phospho-D-ribosyl)-AMP 1,6-hydrolase, EC 3.5.4.19
   H2O + Phosphoribosyl-AMP <=> phosphoribosylformiminoaicar-phosphate  (cytosol)
   Genes: peg.2028 and peg.4072

7. Imidazole-glycerol-3-phosphate synthase, EC 2.4.2.-, 4.1.3.-, 4.3.2.10
   L-Glutamine + phosphoribulosylformimino-AICAR-phosphate => L-Glutamate + H+ + D-erythro-imidazol-glycerol-phosphate + AICAR  (cytosol)
   Genes: peg.4073 and peg.4075

8. D-erythro-1-(Imidazol-4-yl)glycerol 3-phosphate hydro-lyase, EC 4.2.1.19
   D-erythro-imidazol-glycerol-phosphate => H2O + imidazole acetol-phosphate  (cytosol)
   Genes: peg.4076

Genes: peg.126, peg.3567, peg.2991, peg.2862, peg.2992, peg.2028, peg.4072, peg.4076, peg.4073, peg.4075

Subsystem: Histidine Biosynthesis